One subsystem of Lactobacillus salivarius JCM1046 (Tjmoutinho/Lactobacillus), a genome-scale metabolic model of Ligilactobacillus salivarius: 10 reactions and 9 genes.
The model file names no subsystems; reactions are grouped by the subsystem or pathway that their identifiers have in BiGG, VMH, KEGG or MetaCyc, so a group may be only a fragment of its pathway.

1. sn-Glycero-3-phosphocholine glycerophosphohydrolase, EC 3.1.4.2, 3.1.4.46
   H2O + Glycerophosphocholine => H+ + Glycerol-3-phosphate + Choline  (cytosol)
   Genes: 1624_._19_._peg_._1650 or 1624_._19_._peg_._1745

2. sn-Glycerol-3-phosphate:NADP+ 2-oxidoreductase, EC 1.1.1.94
   NADP + Glycerol-3-phosphate <=> NADPH + H+ + Glycerone-phosphate  (cytosol)
   Genes: 1624_._19_._peg_._360 or 1624_._19_._peg_._360

3. sn-Glycerol-3-phosphate:NAD+ 2-oxidoreductase, EC 1.1.1.8, 1.1.1.94
   NAD + Glycerol-3-phosphate <=> NADH + H+ + Glycerone-phosphate  (cytosol)
   Genes: 1624_._19_._peg_._360 or 1624_._19_._peg_._360

4. Acyl-CoA:glycerone-phosphate O-acyltransferase, EC 2.3.1.42
   Glycerone-phosphate + Acyl-CoA <=> CoA + Acylglycerone phosphate  (cytosol)
   Genes: 1624_._19_._peg_._1746 or 1624_._19_._peg_._1755

5. sn-Glycerol-3-phosphate:(acceptor) 2-oxidoreductase, EC 1.1.5.3, 1.1.99.5
   FAD + H+ + Glycerol-3-phosphate <=> Glycerone-phosphate + FADH2  (cytosol)
   Genes: 1624_._19_._peg_._144

6. sn-Glycero-3-phosphoethanolamine glycerophosphohydrolase, EC 3.1.4.2, 3.1.4.46
   H2O + Glycerophosphoethanolamine <=> H+ + Glycerol-3-phosphate + Aminoethanol  (cytosol)
   Genes: 1624_._19_._peg_._1650 or 1624_._19_._peg_._1745

7. CTP:sn-glycerol-3-phosphate cytidylyltransferase, EC 2.7.7.39
   CTP + Glycerol-3-phosphate => PPi + CDPglycerol  (cytosol)

8. ethanolamine ammonia-lyase (acetaldehyde-forming), EC 4.3.1.7
   Aminoethanol <=> NH3 + Acetaldehyde  (cytosol)
   Genes: 1624_._19_._peg_._538

9. ATP:choline phosphotransferase, EC 2.7.1.32
   ATP + Choline <=> ADP + H+ + Phosphocholine  (cytosol)
   Genes: 1624_._19_._peg_._722

10. CTP:ethanolamine-phosphate cytidylyltransferase, EC 2.7.7.14
   CTP + Phosphoethanolamine <=> PPi + CDPethanolamine  (cytosol)
   Genes: 1624_._19_._peg_._519

Subsystem: Glycerophospholipid metabolism